Tyrosine metabolism in Salmonella enterica subsp enterica serovar Enteritidis str CDC 2010K 0899
Subsystem of AGORA2 Salmonella enterica subsp enterica serovar Enteritidis str CDC 2010K 0899, a genome-scale metabolic model of Salmonella enterica subsp enterica serovar Enteritidis str CDC 2010K 0899, version 2.01. It holds 14 reactions and 17 genes.

1. 3-Hydroxyphenylacetate,NADH:oxygen oxidoreductase (3-hydroxylating) (3HPHACOX), EC 1.14.13.3
   3-Hydroxyphenylacetate + H+ + NADH + O2 -> (3,4-dihydroxyphenyl)acetate + H2O + NAD+  (cytosol)
   Genes: SEEE0899_RS45140

2. 3,4-dihydroxyphenylacetate 2,3-dioxygenase (DHPDO), EC 1.13.11.15
   (3,4-dihydroxyphenyl)acetate + O2 -> 5-Carboxymethyl-2-hydroxymuconate semialdehyde + H+  (cytosol)
   Genes: SEEE0899_RS45120

3. 4 carboxy 2 hydroxymuconate 6 semialdehyde dehydrogenase (4C2HM6SADH), EC 1.1.1.312
   5-Carboxymethyl-2-hydroxymuconate semialdehyde + H2O + NAD+ -> 5-Carboxymethyl-2-hydroxymuconate + 2 H+ + NADH  (cytosol)
   Genes: SEEE0899_RS45125

4. 5 carboxymethyl 2 hydroxymuconate delta isomerase (5CM2HMUDI), EC 5.3.3.10
   5-Carboxymethyl-2-hydroxymuconate <-> 5-Carboxy-2-oxohept-3-enedioate  (cytosol)
   Genes: SEEE0899_RS45115

5. 5 carboxy 2 oxohept 3 enedioate decarboxylation (5C2O3EDDC), EC 4.1.1.68
   5-Carboxy-2-oxohept-3-enedioate + H+ -> 2-Hydroxyhepta-2-4-dienedioate + CO2  (cytosol)
   Genes: SEEE0899_RS45130

6. 2-hydroxyhepta-2,4-diene-1,7-dioate isomerase (HHDDI), EC 4.1.1.68
   2-Hydroxyhepta-2-4-dienedioate <-> 2-Oxohept-3-ene-1,7-dioate  (cytosol)
   Genes: SEEE0899_RS45130

7. 2-oxo-hept-3-ene-1,7-dioate hydratase (OHEDH), EC 4.2.1.-
   2-Oxohept-3-ene-1,7-dioate + H2O -> 2,4-Dihydroxyhept-2-enedioate  (cytosol)
   Genes: SEEE0899_RS45110

8. 2,4-dihydroxyhept-2-ene-1,7-dioic acid aldolase (DHEDAA), EC 4.1.2.52
   2,4-Dihydroxyhept-2-enedioate -> Pyruvate + Succinic semialdehyde  (cytosol)
   Genes: SEEE0899_RS45105

9. 4-hydroxyphenylacetate,nadh[c]:oxygen oxidoreductase (3-hydroxylating) (4HP34DHPD), EC 1.14.13.3
   4-hydroxyphenylacetate + H+ + NADH + O2 -> (3,4-dihydroxyphenyl)acetate + H2O + NAD+  (cytosol)
   Genes: SEEE0899_RS45140

10. Arogenate dehydrogenase (NAD+) (L_AROND), EC 1.3.1.43
   L-Arogenate + NAD+ <-> CO2 + NADH + L-tyrosine  (cytosol)
   Genes: 885385.3.535_10_23.peg

11. 2-iminoacetate synthase (2IMZS)
   S-Adenosyl-L-methionine + NADPH + L-tyrosine <-> 5-Deoxyadenosine + H+ + Iminoglycine + L-methionine + NADP+ + p-Cresol  (cytosol)
   Genes: 885385.3.391.peg

12. Tyrosine Transaminase (TYRTA), EC 2.6.1.1, 2.6.1.5, 2.6.1.57, 2.6.1.9
   2-Oxoglutarate + L-tyrosine <-> 3-(4-hydroxyphenyl)pyruvate + L-glutamate  (cytosol)
   Genes: 885385.3.1086_16.peg or 885385.3.2104_20.peg or 885385.3.244_21.peg or 885385.3.2657_21.peg or 885385.3.2701_21.peg or 885385.3.427_21.peg or 885385.3.4559_21.peg

13. prephenate dehydrogenase (PPND), EC 1.3.1.12
   NAD+ + Prephenate -> 3-(4-hydroxyphenyl)pyruvate + CO2 + NADH  (cytosol)
   Genes: 885385.3.535_10_23.peg

14. PrephenateNADP+ oxidoreductase(decarboxylating) (PPND2), EC 1.3.1.13
   NADP+ + Prephenate -> 3-(4-hydroxyphenyl)pyruvate + CO2 + NADPH  (cytosol)
   Genes: SEEE0899_RS26575